One subsystem of filtered-Reactions.tbl (DriesClose/Validation-PaRMMoSaHN), a genome-scale metabolic model of an organism or community that the file does not name: 7 reactions and 4 genes.

1. alpha,alpha-Trehalose:orthophosphate beta-D-glucosyltransferase, EC 2.4.1.64
   Phosphate + TRHL → D-Glucose + beta-D-Glucose 1-phosphate  (cytosol)
   Genes: MAHDIM_02780 or MAHDIM_09445

2. ATP:D-glucose 6-phosphotransferase, EC 2.7.1.1, 2.7.1.2
   D-Glucose + ATP → H+ + ADP + D-glucose-6-phosphate  (cytosol)
   Genes: MAHDIM_11645

3. beta-D-Glucose 1-phosphate 1,6-phosphomutase, EC 5.4.2.6
   beta-D-Glucose 1-phosphate ⇌ beta-D-Glucose 6-phosphate  (cytosol)
   Genes: MAHDIM_02785

4. alpha,alpha-Trehalose:orthophosphate beta-D-glucosyltransferase, EC 2.4.1.64
   Phosphate + TRHL → beta-D-Glucose + beta-D-Glucose 1-phosphate  (cytosol)
   Genes: MAHDIM_02780 or MAHDIM_09445

5. ATP:beta-D-glucose 6-phosphotransferase, EC 2.7.1.1, 2.7.1.2
   beta-D-Glucose + ATP → H+ + ADP + beta-D-Glucose 6-phosphate  (cytosol)
   Genes: MAHDIM_11645

6. alpha,alpha-Trehalose:orthophosphate beta-D-glucosyltransferase, EC 2.4.1.64
   Phosphate + TRHL → beta-D-Glucose 1-phosphate + ALPHA-D-GLUCOSE  (cytosol)
   Genes: MAHDIM_02780 or MAHDIM_09445

7. ATP:alpha-D-glucose 6-phosphotransferase, EC 2.7.1.1, 2.7.1.2
   ATP + ALPHA-D-GLUCOSE → H+ + ADP + 6-O-phosphonato-alpha-D-glucopyranose  (cytosol)
   Genes: MAHDIM_11645

Subsystem: trehalose degradation IV